AGORA2 Enterococcus faecalis DS16: Tyrosine metabolism
Organism: Enterococcus faecalis DS16
5 reactions and 6 genes.

1. 3-Hydroxy-L-Tyrosine Carboxy-Lyase, EC 4.1.1.28
   L-dopa + proton -> Carbon dioxide + Dopamine  (cytosol)
   Genes: 1158677.3.425.peg

2. prephenate dehydrogenase, EC 1.3.1.12
   Nicotinamide adenine dinucleotide + Prephenate -> 3-(4-hydroxyphenyl)pyruvate + Carbon dioxide + Nicotinamide adenine dinucleotide - reduced  (cytosol)
   Genes: 1158677.3.1318_15.peg

3. Tyrosine Transaminase, EC 2.6.1.1, 2.6.1.5, 2.6.1.57, 2.6.1.9
   2-Oxoglutarate + L-tyrosine <-> 3-(4-hydroxyphenyl)pyruvate + L-glutamate  (cytosol)
   Genes: 1158677.3.151_21.peg or 1158677.3.1872_21.peg or 1158677.3.689_21.peg

4. PrephenateNADP+ oxidoreductase(decarboxylating), EC 1.3.1.13
   Nicotinamide adenine dinucleotide phosphate + Prephenate -> 3-(4-hydroxyphenyl)pyruvate + Carbon dioxide + Nicotinamide adenine dinucleotide phosphate - reduced  (cytosol)
   Genes: UOC_RS10345

5. L-Tyrosine Carboxy-Lyase, EC 4.1.1.25, 4.1.1.28
   proton + L-tyrosine -> Carbon dioxide + Tyramine  (cytosol)
   Genes: 1158677.3.425.peg

Genes: 1158677.3.425.peg, 1158677.3.1318_15.peg, UOC_RS10345, 1158677.3.151_21.peg, 1158677.3.1872_21.peg, 1158677.3.689_21.peg